Metabolism of cofactors and vitamins: Ubiquinone and other terpenoid-quinone biosynthesis in an organism or community that the file does not name
Subsystem of iRJ1321_auto (svooss/iSO1949_N_oceanica-GEM), a genome-scale metabolic model of an organism or community that the file does not name. It holds 19 reactions and 20 genes.

reaction | equation | compartment | EC | gene rule | PMID
NanoG1343: isochorismate synthase 1 (ICS1) / isochorismate mutase | Chorismate <=> Isochorismate | chloroplast | 5.4.4.2 | Naga_100014g6 | -
NanoG1354: 2-succinyl-5-enolpyruvyl-6-hydroxy-3-cyclohexene-1-carboxylic-acid synthase | 2-Oxoglutarate + Proton + Isochorismate => Carbon dioxide + 2-Succinyl-5-enolpyruvyl-6-hydroxy-3-cyclohexene-1-carboxylate | chloroplast | 2.2.1.9 | Naga_100014g6 | -
NanoG1344: tocopherol o-methyltransferase | S-Adenosyl-L-methionine + delta-Tocopherol <=> Proton + S-Adenosyl-L-homocysteine + beta-Tocopherol | chloroplast | 2.1.1.95 | Naga_100005g102 | -
NanoG1345: tocopherol o-methyltransferase | S-Adenosyl-L-methionine + gamma-Tocopherol <=> Proton + S-Adenosyl-L-homocysteine + Vitamin E | chloroplast | 2.1.1.95 | Naga_100005g102 | -
NanoG1346: polyprenyldihydroxybenzoate methyltransferase | S-Adenosyl-L-methionine + 3-Hexaprenyl-4,5-dihydroxybenzoate => Proton + S-Adenosyl-L-homocysteine + 3-Hexaprenyl-4-hydroxy-5-methoxybenzoate | cytoplasm | 2.1.1.114 | Naga_100055g19 | -
NanoG1350: tyrosine transaminase | 2-Oxoglutarate + L-Tyrosine => L-Glutamate + 3-(4-Hydroxyphenyl)pyruvate | cytoplasm | 2.6.1.5 | Naga_100145g15 or Naga_100041g30 or Naga_100027g55 or Naga_100063g5 or Naga_100144g10 or Naga_100010g40 or Naga_100015g62 or Naga_100017g28 | -
NanoG1349: 4-hydroxyphenylpyruvate dioxygenase | Oxygen + 3-(4-Hydroxyphenyl)pyruvate => Carbon dioxide + Homogentisate | cytoplasm | 1.13.11.27 | Naga_100291g3 or Naga_100113g9 | -
NanoG1351: tyrosine transaminase | 2-Oxoglutarate + L-Tyrosine => L-Glutamate + 3-(4-Hydroxyphenyl)pyruvate | chloroplast | 2.6.1.5 | Naga_100145g15 or Naga_100041g30 or Naga_100027g55 or Naga_100063g5 or Naga_100144g10 or Naga_100010g40 or Naga_100015g62 or Naga_100017g28 | -
NanoG1352: tyrosine transaminase | 2-Oxoglutarate + L-Tyrosine => L-Glutamate + 3-(4-Hydroxyphenyl)pyruvate | mitochondrion | 2.6.1.5 | Naga_100145g15 or Naga_100041g30 or Naga_100027g55 or Naga_100063g5 or Naga_100144g10 or Naga_100010g40 or Naga_100015g62 or Naga_100017g28 | -
NanoG1353: 2-succinyl-5-enolpyruvyl-6-hydroxy-3-cyclohexene-1-carboxylic-acid synthase | 2-Oxoglutarate + Proton + Isochorismate => Carbon dioxide + 2-Succinyl-5-enolpyruvyl-6-hydroxy-3-cyclohexene-1-carboxylate | cytoplasm | 2.2.1.9 | Naga_100014g6 | -
NanoG1355: 4-hydroxybenzoate polyprenyltransferase | 4-Hydroxybenzoate + all-trans-Octaprenyl diphosphate => Diphosphate + 4-Hydroxy-3-octaprenylbenzoate | cytoplasm | 2.5.1.39 | Naga_100225g6 or Naga_100123g4 | -
NanoG1356: 4-hydroxybenzoate polyprenyltransferase | 4-Hydroxybenzoate + all-trans-Octaprenyl diphosphate => Diphosphate + 4-Hydroxy-3-octaprenylbenzoate | mitochondrion | 2.5.1.39 | Naga_100225g6 or Naga_100123g4 | -
NanoG1357: 4-hydroxybenzoate polyprenyltransferase | 4-Hydroxybenzoate + all-trans-Hexaprenyl diphosphate => Diphosphate + 3-Hexaprenyl-4-hydroxybenzoate | cytoplasm | 2.5.1.39 | Naga_100123g4 | -
NanoG1358: 4-hydroxybenzoate polyprenyltransferase | 4-Hydroxybenzoate + all-trans-Hexaprenyl diphosphate => Diphosphate + 3-Hexaprenyl-4-hydroxybenzoate | mitochondrion | 2.5.1.39 | Naga_100123g4 | -
NanoG1359: o-succinylbenzoate---coa ligase | Adenosine 5-triphosphate + Coenzyme A + 2-Succinylbenzoate => Adenosine 5-monophosphate + Diphosphate + 2-Succinylbenzoyl-CoA | cytoplasm | 6.2.1.26 | Naga_100713g1 or Naga_100245g4 or Naga_102092g1 or Naga_104758g1 | -
NanoG1348: 1,4-dihydroxy-2-naphthoyl-coa synthase | Proton + 2-Succinylbenzoyl-CoA => Water + 1,4-Dihydroxy-2-naphthoyl-CoA | cytoplasm | 4.1.3.36 | Naga_100074g14 | -
NanoG1360: o-succinylbenzoate---coa ligase | Adenosine 5-triphosphate + Coenzyme A + 2-Succinylbenzoate => Diphosphate + Adenosine 5-monophosphate + 2-Succinylbenzoyl-CoA | mitochondrion | 6.2.1.26 | Naga_100713g1 or Naga_100245g4 or Naga_102092g1 or Naga_104758g1 | -
NanoG1361: o-succinylbenzoate---coa ligase | Adenosine 5-triphosphate + Coenzyme A + 2-Succinylbenzoate => Adenosine 5-diphosphate + Orthophosphate + 2-Succinylbenzoyl-CoA | cytoplasm | 6.2.1.26 | Naga_100713g1 or Naga_100245g4 or Naga_102092g1 or Naga_104758g1 | -
NanoG1362: o-succinylbenzoate---coa ligase | Adenosine 5-triphosphate + Coenzyme A + 2-Succinylbenzoate => Adenosine 5-diphosphate + Orthophosphate + 2-Succinylbenzoyl-CoA | mitochondrion | 6.2.1.26 | Naga_100713g1 or Naga_100245g4 or Naga_102092g1 or Naga_104758g1 | -